blankName (saracardoso/Metabolic_Models): Ubiquinone synthesis
Organism: Homo sapiens
10 reactions and 3 genes.

- 4-hydroxyphenylpyruvate + H+ + NADH => NAD+ + 4-hydroxyphenyllactate in the mitochondria. 3- (4-Hydroxyphenyl-)Lactate Formation, no gene assigned. PMID 11583838, 12232327. MetaNetX MNXR94842. Closed in the default model.
- 4-hydroxyphenyllactate => H2O + 4-coumarate in the mitochondria. 4-Hydroxycinnamate Formation, no gene assigned. PMID 11583838, 12232327. MetaNetX MNXR104661. Closed in the default model.
- ATP + CoA + 4-coumarate => AMP + PPi + 4-coumaroyl-CoA in the mitochondria. P-Coumaroyl Coenzyme A Formation (EC 6.2.1.12), no gene assigned. PMID 11583838, 12232327. MetaNetX MNXR94998. Closed in the default model.
- CoA + H2O + NAD+ + 4-coumaroyl-CoA => acetyl-CoA + H+ + NADH + 4-hydroxybenzoyl-CoA in the mitochondria. 4-Hydroxybenzoyl Coenzyme A Formation, no gene assigned. PMID 11583838, 12232327. MetaNetX MNXR95010. Closed in the default model.
- H2O + 4-hydroxybenzoyl-CoA => 4-hydroxybenzoate + CoA + H+ in the mitochondria. 4-Hydroxybenzoate Formation, no gene assigned. PMID 11583838, 12232327. Rhea 11949, 11948; MetaNetX MNXR95011. Closed in the default model.
- 3-decaprenyl-4-hydroxybenzoate + H+ + NADH + O2 => 3,4-dihydroxy-5-all-trans-decaprenylbenzoate + H2O + NAD+ in the mitochondria. Hydroxylation of 3-Decaprenyl-4-Hydroxybenzoate (NADH), no gene assigned. PMID 11051212. MetaNetX MNXR94864. Closed in the default model.
- 2-methoxy-6-(all-trans-decaprenyl)phenol + O2 => H2O + 2-Decaprenyl-6-Methoxy-1,4-Benzoquinone in the mitochondria. Ubiquinone Biosynthesis Monooxgenase Coq6, encoded by COQ6. PMID 11051212, 1965190, 7380842. MetaNetX MNXR96852.
- SAM + 2-Decaprenyl-6-Methoxy-1,4-Benzoquinone => H+ + SAH + 2-Decaprenyl-6-Methoxy-3-Methyl-1,4-Benzoquinone in the mitochondria. Ubiquinone Biosynthesis Methyltransferase Coq5, no gene assigned. PMID 10777520, 1965190, 7380842. MetaNetX MNXR96851.
- H+ + NADPH + O2 + 2-Decaprenyl-6-Methoxy-3-Methyl-1,4-Benzoquinone => H2O + NADP+ + 2-Decaprenyl-5-Hydroxy-6-Methoxy-3-Methyl-1,4-Benzoquinone in the mitochondria. Ubiquinone Biosynthesis Coq7 (EC 3.1.1.1), encoded by COQ7. PMID 11051212, 1965190, 7380842. MetaNetX MNXR96853.
- SAM + 2-Decaprenyl-5-Hydroxy-6-Methoxy-3-Methyl-1,4-Benzoquinone => H+ + SAH + ubiquinone in the mitochondria. Methyltransferase Coq3, encoded by COQ3. PMID 10777520, 11051212, 1965190, 7380842. MetaNetX MNXR96850.